Pyruvate metabolism in Staphylothermus hellenicus (strain DSM 12710 / JCM 10830 / BK20S6-10-b1 / P8)
Subsystem of Path2Models BMID000000140958, a genome-scale metabolic model of Staphylothermus hellenicus (strain DSM 12710 / JCM 10830 / BK20S6-10-b1 / P8). It holds 16 reactions and 30 genes.
The model assigns no subsystems; reactions are grouped by the KEGG pathway of their KEGG reaction, so a group may be only a fragment of its pathway. Arrows are two-way because the pipeline did not curate directions.

1. Acetyl-CoA:acetyl-CoA C-acetyltransferase, EC 2.3.1.16, 2.3.1.9
   CoA + acetoacetyl-CoA(4-) <=> 2 acetyl-CoA(4-)  (intracellular)
   Genes: SHELL_RS04980

2. Acetate:CoA ligase (ADP-forming), EC 6.2.1.13
   CoA + acetate + ATP <=> acetyl-CoA(4-) + ADP + phosphate  (intracellular)
   Genes: acs or SHELL_RS05885 or MetaCyc_GC4A_372_MONOMER

3. pyruvate:ferredoxin 2-oxidoreductase (CoA-acetylating), EC 1.2.7.-, 1.2.7.1
   H(+) + CO(2) + reduced ferredoxin + acetyl-CoA(4-) <=> CoA + oxidized ferredoxin + pyruvate  (intracellular)
   Genes: SHELL_RS04850 or SHELL_RS04855 or SHELL_RS04860 or SHELL_RS04865 or SHELL_RS07170 or SHELL_RS07175 or SHELL_RS07180 or porB or MetaCyc_GC4A_1019_MONOMER or MetaCyc_GC4A_1020_MONOMER or MetaCyc_GC4A_1024_MONOMER or MetaCyc_GC4A_1500_MONOMER or MetaCyc_GC4A_1499_MONOMER

4. ATP:pyruvate 2-O-phosphotransferase, EC 2.7.1.40
   pyruvate + ATP <=> H(+) + ADP + phosphoenolpyruvate  (intracellular)
   Genes: pyk or ndk or ppsA or MetaCyc_GC4A_1610_MONOMER

5. ATP:pyruvate,water phosphotransferase, EC 2.7.9.2
   H2O + pyruvate + ATP <=> 2 H(+) + AMP + phosphoenolpyruvate + phosphate  (intracellular)
   Genes: ppsA or pyk or MetaCyc_GC4A_693_MONOMER

6. NTP:pyruvate O2-phosphotransferase, EC 2.7.1.40
   pyruvate + ribonucleoside triphosphate <=> ribonucleoside diphosphate + phosphoenolpyruvate  (intracellular)
   Genes: pyk or ppsA

7. Pyruvate:carbon-dioxide ligase (ADP-forming), EC 6.4.1.1
   pyruvate + ATP + bicarbonate <=> H(+) + oxaloacetate + ADP + phosphate  (intracellular)
   Genes: SHELL_RS02320 or SHELL_RS03340 or SHELL_RS04570

8. oxaloacetate carboxy-lyase (pyruvate-forming), EC 1.1.1.38, 1.1.1.40, 4.1.1.-, 4.1.1.3
   H(+) + oxaloacetate <=> CO(2) + pyruvate  (intracellular)
   Genes: SHELL_RS04570 or SHELL_RS02320 or SHELL_RS03340 or MetaCyc_GC4A_482_MONOMER

9. pyruvate:thiamin diphosphate acetaldehydetransferase (decarboxylating), EC 1.2.4.1, 2.2.1.6, 4.1.1.1
   H(+) + H(+) + pyruvate + Thiamine diphosphate <=> CO(2) + 2-Hydroxyethyl-ThPP  (intracellular)
   Genes: SHELL_RS04850 or SHELL_RS04855 or SHELL_RS04860 or SHELL_RS04865 or SHELL_RS07170 or SHELL_RS07175 or SHELL_RS07180 or porB

10. R03270, EC 1.2.4.1
   H(+) + [Dihydrolipoyllysine-residue acetyltransferase] S-acetyldihydrolipoyllysine + Thiamine diphosphate <=> 2-Hydroxyethyl-ThPP + Enzyme N6-(lipoyl)lysine  (intracellular)
   Genes: SHELL_RS04850 or SHELL_RS04855 or SHELL_RS04860 or SHELL_RS04865 or SHELL_RS07170 or SHELL_RS07175 or SHELL_RS07180 or porB

11. enzyme N6-(dihydrolipoyl)lysine:NAD+ oxidoreductase, EC 1.8.1.4
   H(+) + NADH(2-) + Enzyme N6-(lipoyl)lysine <=> dihydrolipoylprotein + NAD(+)  (intracellular)
   Genes: SHELL_RS04880 or SHELL_RS04885 or SHELL_RS04850 or SHELL_RS04855 or SHELL_RS04860 or SHELL_RS04865 or SHELL_RS07170 or SHELL_RS07175 or SHELL_RS07180 or porB

12. acetyl-CoA:enzyme N6-(dihydrolipoyl)lysine S-acetyltransferase, EC 2.3.1.12
   dihydrolipoylprotein + acetyl-CoA(4-) <=> CoA + [Dihydrolipoyllysine-residue acetyltransferase] S-acetyldihydrolipoyllysine  (intracellular)
   Genes: SHELL_RS04850 or SHELL_RS04855 or SHELL_RS04860 or SHELL_RS04865 or SHELL_RS07170 or SHELL_RS07175 or SHELL_RS07180 or porB

13. Acetaldehyde:NAD+ oxidoreductase, EC 1.17.1.4, 1.2.1.18, 1.2.1.19, 1.2.1.21, 1.2.1.22, 1.2.1.24, 1.2.1.28, 1.2.1.3, 1.2.1.31, 1.2.1.32, 1.2.1.36, 1.2.1.39, 1.2.1.41, 1.2.1.46, 1.2.1.47, 1.2.1.48, 1.2.1.5, 1.2.1.69, 1.2.1.8, 1.5.1.12
   H2O + acetaldehyde + NAD(+) <=> 2 H(+) + NADH(2-) + acetate  (intracellular)
   Genes: MetaCyc_GC4A_744_MONOMER

14. acetaldehyde:NAD+ oxidoreductase (CoA-acetylating), EC 1.2.1.10
   H(+) + NADH(2-) + acetyl-CoA(4-) <=> CoA + acetaldehyde + NAD(+)  (intracellular)
   Genes: MetaCyc_GC4A_744_MONOMER

15. Acetyl-CoA:formate C-acetyltransferase, EC 1.97.1.4, 2.3.1.54
   CoA + pyruvate <=> acetyl-CoA(4-) + formate  (intracellular)
   Genes: SHELL_RS04850 or SHELL_RS04855 or SHELL_RS04860 or SHELL_RS04865 or SHELL_RS07170 or SHELL_RS07175 or SHELL_RS07180 or porB

16. Acetyl-CoA:carbon-dioxide ligase (ADP-forming), EC 6.4.1.2
   H(+) + malonyl-CoA(5-) + ADP + phosphate <=> acetyl-CoA(4-) + ATP + bicarbonate  (intracellular)
   Genes: SHELL_RS04970

Genes: acs, SHELL_RS05885, MetaCyc_GC4A_372_MONOMER, pyk, ndk, ppsA, MetaCyc_GC4A_1610_MONOMER, SHELL_RS04850, SHELL_RS04855, SHELL_RS04860, SHELL_RS04865, SHELL_RS07170, SHELL_RS07175, SHELL_RS07180, porB, MetaCyc_GC4A_1019_MONOMER, MetaCyc_GC4A_1020_MONOMER, MetaCyc_GC4A_1024_MONOMER, MetaCyc_GC4A_1500_MONOMER, MetaCyc_GC4A_1499_MONOMER, SHELL_RS02320, SHELL_RS03340, SHELL_RS04570, SHELL_RS04980, MetaCyc_GC4A_693_MONOMER, MetaCyc_GC4A_482_MONOMER, SHELL_RS04970, SHELL_RS04880, SHELL_RS04885, MetaCyc_GC4A_744_MONOMER